Arginine and proline metabolism in Escherichia coli KTE137
Subsystem of AGORA2 Escherichia coli KTE137, a genome-scale metabolic model of Escherichia coli KTE137, version 2.01. It holds 45 reactions and 72 genes.

1. 1-Pyrroline-4-hydroxy-2-carboxylate aminohydrolase (decyclizing), EC 3.5.4.22
   1-Pyrroline-4-hydroxy-2-carboxylate + H2O + H+ <=> 2,5-Dioxopentanoate + Ammonium  (cytosol)
   Genes: WIY_RS21010
   MetaNetX MNXR93752

2. 5-deoxyadenosine nuclosidase
   5-Deoxyadenosine + H2O => 5-deoxyribose + Adenine  (cytosol)

3. Trans-aconitate methyltransferase, EC 2.1.1.144
   trans-Aconitate + S-Adenosyl-L-methionine => E-3-carboxy-2-pentenedioate 6-methyl ester + S-Adenosyl-L-homocysteine  (cytosol)
   Genes: WP_001286540.1 or WIY_RS15815
   MetaNetX MNXR441

4. S-Adenosyl-L-methionine:[myelin-basic-protein]-arginine N-omega methyltransferase
   S-Adenosyl-L-methionine + [Myeline basic protein] L-arginine <=> S-Adenosyl-L-homocysteine + H+ + [Myeline basic protein] N(omega)-methyl-L-arginine  (cytosol)
   Genes: WP_000096035.1

5. acetylornithine transaminase, EC 2.6.1.11
   N(2)-acetyl-L-ornithine + 2-Oxoglutarate <=> 2-acetamido-5-oxopentanoate + L-glutamate  (cytosol)
   Genes: 1169387.3.4277_7.peg
   MetaNetX MNXR30610

6. glutamate 5-kinase, EC 2.7.2.11
   ATP + L-glutamate => ADP + L-Glutamate 5-phosphate  (cytosol)
   Genes: 1169387.3.350.peg
   MetaNetX MNXR32778

7. Glutamate-5-semialdehyde dehydrogenase, reversible, EC 1.2.1.41
   L-Glutamate 5-phosphate + H+ + NADPH <=> L-Glutamate 5-semialdehyde + NADP+ + phosphate  (cytosol)
   Genes: 1169387.3.351.peg
   MetaNetX MNXR2454

8. ornithine transacetylase, EC 2.3.1.35
   N(2)-acetyl-L-ornithine + L-glutamate <=> N-acetyl-L-glutamate(2-) + Ornithine  (cytosol)
   Genes: 1169387.3.4276_17.peg
   MetaNetX MNXR32051

9. acetylglutamate kinase, EC 2.7.2.8
   N-acetyl-L-glutamate(2-) + ATP => N-acetyl-L-gamma-glutamyl phosphate(3-) + ADP  (cytosol)
   Genes: (WP_001339391.1 or WIY_RS02890) or (WIY_RS02890 or WP_001339391.1)
   MetaNetX MNXR382

10. L-Arginine:glycine amidinotransferase
   4-Aminobutanoate + L-arginine <=> 4-Guanidinobutanoate + Ornithine  (cytosol)
   Genes: WIY_RS10805 or WIY_RS22750 or WIY_RS18980 or WIY_RS02950

11. 4-Guanidinobutanoate amidinohydrolase
   4-Guanidinobutanoate + H2O <=> 4-Aminobutanoate + Urea  (cytosol)
   Genes: WP_001443227.1 or WIY_RS21295

12. Adenosylmethionine Decarboxylase, EC 4.1.1.50
   S-Adenosyl-L-methionine + H+ => S-Adenosylmethioninamine + CO2  (cytosol)
   Genes: WIY_RS22180
   Rhea 15984; KEGG R00178; MetaNetX MNXR95455

13. allophanate hydrolase, EC 3.5.1.54
   Allophanate + H2O + 3 H+ => 2 CO2 + 2 Ammonium  (cytosol)
   Genes: WIY_RS19520 and WIY_RS19515
   MetaNetX MNXR81667

14. amidase, EC 3.5.1.4
   4-Guanidinobutanamide + H2O => 4-Guanidinobutanoate + Ammonium  (cytosol)
   Genes: WIY_RS21680
   MetaNetX MNXR81677

15. amidase, EC 3.5.1.4
   H2O + 2-Phenylacetamide => Ammonium + phenylacetate  (cytosol)
   Genes: WIY_RS21680
   MetaNetX MNXR81678

16. amidase, EC 3.5.1.4
   Acetamide + H2O => Acetate + Ammonium  (cytosol)
   Genes: WIY_RS21680
   MetaNetX MNXR81680

17. amidase, EC 3.5.1.4
   Acrylamide + H2O => acrylate + Ammonium  (cytosol)
   Genes: WIY_RS21680
   MetaNetX MNXR81681

18. Arginine deiminase, EC 3.5.3.6
   L-arginine + H2O => L-citrulline + Ammonium  (cytosol)
   Genes: (WIY_RS01285 or WP_001346533.1) or (WP_001346533.1 or WIY_RS01285)
   MetaNetX MNXR81722

19. arginine decarboxylase, EC 4.1.1.19
   L-arginine + H+ => agmatinium(2+) + CO2  (cytosol)
   Genes: WIY_RS01965 or WIY_RS08445 or (WP_001295380.1 or WP_000978663.1)
   MetaNetX MNXR778

20. agmatinase, EC 3.5.3.11
   agmatinium(2+) + H2O => Putrescine + Urea  (cytosol)
   Genes: WIY_RS08455 or WP_000105562.1
   MetaNetX MNXR558

21. Spermidine:putrescine 4-aminobutyltransferase
   Putrescine + Spermidine <=> trimethylenediaminium + Homospermidine  (cytosol)
   Genes: WP_000197205.1 or WIY_RS03010

22. Putrescine:putrescine 4-aminobutyltransferase (ammonia-forming)
   2 Putrescine <=> Homospermidine + Ammonium  (cytosol)
   Genes: WIY_RS03010 or WP_000197205.1

23. Putrescine Transaminase, EC 2.6.1.29
   2-Oxoglutarate + Putrescine => 4-Aminobutanal + L-glutamate  (cytosol)
   Genes: WP_032140966.1 or WIY_RS07625
   MetaNetX MNXR32288

24. Arginine racemase
   L-arginine <=> D-arginine  (cytosol)
   Genes: WIY_RS11300 or WIY_RS03465

25. Arginine succinyltransferase, EC 2.3.1.109
   L-arginine + Succinyl-CoA => CoA + H+ + N2-Succinyl-L-arginine  (cytosol)
   Genes: WP_000989441.1 or WIY_RS14855
   MetaNetX MNXR879

26. Succinylarginine dihydrolase, EC 2.6.1.69
   2 H2O + 2 H+ + N2-Succinyl-L-arginine => CO2 + 2 Ammonium + N2-Succinyl-L-ornithine  (cytosol)
   Genes: (WIY_RS14865 or WP_000994986.1) or (WIY_RS01285 or WP_001346533.1)
   MetaNetX MNXR84149

27. Succinylornithine transaminase, EC 2.6.1.81
   2-Oxoglutarate + N2-Succinyl-L-ornithine => L-glutamate + N2-Succinyl-L-glutamate 5-semialdehyde  (cytosol)
   Genes: WIY_RS14850
   MetaNetX MNXR32423

28. Succinylglutamic semialdehyde dehydrogenase, EC 1.2.1.71
   H2O + NAD+ + N2-Succinyl-L-glutamate 5-semialdehyde => 2 H+ + NADH + N2-Succinyl-L-glutamate  (cytosol)
   Genes: WIY_RS14860
   MetaNetX MNXR4831

29. Succinylglutamate desuccinylase, EC 3.5.1.96
   H2O + N2-Succinyl-L-glutamate => L-glutamate + Succinate  (cytosol)
   Genes: (WIY_RS14870 or WP_000368521.1) or (WP_000368521.1 or WIY_RS14870)
   MetaNetX MNXR32394

30. Carbamate kinase, EC 2.7.2.2
   ATP + CO2 + Ammonium <=> ADP + Carbamoyl phosphate + 2 H+  (cytosol)
   Genes: WIY_RS01290 or WIY_RS20510 or WP_000661611.1 or WP_000037984.1 or WP_000428627.1 or WP_000240546.1 or WP_000855367.1 or WIY_RS21350 or WIY_RS03595
   MetaNetX MNXR81878

31. N-acetylornithine carbamoyltransferase, EC 2.1.3.9
   N(2)-acetyl-L-ornithine + Carbamoyl phosphate => N-Acetyl-L-citrulline + phosphate  (cytosol)
   Genes: WP_001088087.1 or WIY_RS03620 or WIY_RS08465 or WIY_RS10800 or WP_000098598.1 or WP_001617175.1
   MetaNetX MNXR8742

32. Creatinine iminohydrolase
   creatinine + H2O + H+ <=> N-Methylhydantoin + Ammonium  (cytosol)
   Genes: WP_001176294.1 or WIY_RS16770

33. L-Erythro-4-Hydroxyglutamate:2-Oxoglutarate Aminotransferase, EC 2.6.1.1
   2-Oxoglutarate + erythro-4-hydroxy-L-glutamate(1-) => 4-hydroxy-2-oxoglutarate(2-) + L-glutamate  (cytosol)
   Genes: WP_000462701.1 or WIY_RS18480
   MetaNetX MNXR33771

34. 2-dehydro-3-deoxy-phosphogluconate aldolase, EC 4.1.2.14
   4-hydroxy-2-oxoglutarate(2-) <=> glyoxylate + Pyruvate  (cytosol)
   Genes: (WIY_RS14365 and WIY_RS14365) or WIY_RS14365
   MetaNetX MNXR1487

35. gamma-glutamyl-gamma aminobutyric acid dehydrogenase, EC 1.2.1.-
   gamma-glutamyl-gamma-butyraldehyde + H2O + NADP+ <=> gamma-glutamyl-gamma aminobutyric acid + 2 H+ + NADPH  (cytosol)
   Genes: WIY_RS05885 or WP_001289179.1 or WP_000799949.1
   MetaNetX MNXR2598

36. Gamma-glutamyl-gamma aminobutyric acid dehydrogenase, NAD, EC 1.2.1.-
   gamma-glutamyl-gamma-butyraldehyde + H2O + NAD+ <=> gamma-glutamyl-gamma aminobutyric acid + 2 H+ + NADH  (cytosol)
   Genes: WP_001289179.1 or WP_000799949.1 or WIY_RS05885
   MetaNetX MNXR85589

37. methylthioadenosine nucleosidase, EC 3.2.2.16
   5-Methylthioadenosine + H2O => 5-Methylthio-D-ribose + Adenine  (cytosol)
   Genes: WIY_RS21975 and WIY_RS21975
   MetaNetX MNXR3638

38. L-ProlineNADP+ 5-oxidoreductase, EC 1.5.1.2
   NADP+ + L-proline <=> 1-Pyrroline-5-carboxylate + 2 H+ + NADPH  (cytosol)
   Genes: WP_001304841.1 or WIY_RS21140
   MetaNetX MNXR7299

39. L-ProlineNAD+ 5-Oxidoreductase, EC 1.5.1.2, 1.5.99.8
   NAD+ + L-proline => 1-Pyrroline-5-carboxylate + 2 H+ + NADH  (cytosol)
   Genes: WIY_RS21140 or WP_001304841.1
   Rhea 14108; KEGG R01248; MetaNetX MNXR102303

40. Proline Dehydrogenase, EC 1.5.-.-, 1.5.99.8
   FAD + L-proline => 1-Pyrroline-5-carboxylate + FADH2 + H+  (cytosol)
   Genes: WIY_RS18130
   KEGG R10507; MetaNetX MNXR103187

41. Proline dehydrogenase (trans-4-Hydroxy-L-proline), EC 1.5.99.8
   trans-4-hydroxy-L-proline + FAD <=> L-1-Pyrroline-3-hydroxy-5-carboxylate + FADH2 + H+  (cytosol)
   Genes: WIY_RS18130
   MetaNetX MNXR85051

42. Glutathionylspermidine amidase, EC 3.5.1.78
   Glutathionylspermidine + H2O => Reduced glutathione + Spermidine  (cytosol)
   Genes: WIY_RS08110
   MetaNetX MNXR2822

43. Glutathionylspermidine synthetase, EC 6.3.1.8
   ATP + Reduced glutathione + Spermidine => ADP + Glutathionylspermidine + H+ + phosphate  (cytosol)
   Genes: WIY_RS08110
   MetaNetX MNXR2823

44. Spermidine acetyltransferase, EC 2.3.1.57
   Acetyl-CoA + Spermidine => N(1)-acetylspermidinium(2+) + CoA + H+  (cytosol)
   Genes: WIY_RS15655 or WP_001138584.1
   MetaNetX MNXR104491

45. Spermidine acetyltransferase (N8), EC 2.3.1.57, 2.6.1.29
   Acetyl-CoA + Spermidine => CoA + H+ + N(8)-acetylspermidinium(2+)  (cytosol)
   Genes: WIY_RS15655 or WP_001138584.1
   MetaNetX MNXR104492

Genes: WIY_RS21010, WP_001443227.1, WIY_RS21295, WP_001339391.1, WIY_RS02890, WP_001088087.1, WIY_RS03620, WIY_RS08465, WIY_RS10800, WP_000098598.1, WP_001617175.1, WP_001286540.1, WIY_RS15815, 1169387.3.4277_7.peg, WIY_RS22180, WIY_RS08455, WP_000105562.1, WIY_RS19520, WIY_RS19515, WIY_RS21680, WIY_RS10805, WIY_RS22750, WIY_RS18980, WIY_RS02950, WIY_RS01285, WP_001346533.1, WIY_RS01965, WIY_RS08445, WP_001295380.1, WP_000978663.1, WIY_RS11300, WIY_RS03465, WP_000989441.1, WIY_RS14855, WIY_RS01290, WIY_RS20510, WP_000661611.1, WP_000037984.1, WP_000428627.1, WP_000240546.1, WP_000855367.1, WIY_RS21350, WIY_RS03595, WP_001176294.1, WIY_RS16770, WIY_RS14365, WP_000462701.1, WIY_RS18480, 1169387.3.351.peg, WIY_RS05885, WP_001289179.1, WP_000799949.1, 1169387.3.350.peg, WIY_RS08110, WP_000096035.1, WIY_RS21975, 1169387.3.4276_17.peg, WP_001304841.1, WIY_RS21140, WIY_RS18130, WP_000197205.1, WIY_RS03010, WP_032140966.1, WIY_RS07625, WIY_RS14865, WP_000994986.1, WIY_RS14870, WP_000368521.1, WIY_RS14860, WIY_RS14850, WIY_RS15655, WP_001138584.1